One subsystem of auto (LikeScience/finding-community-objective-functions), a genome-scale metabolic model of an organism or community that the file does not name: 17 reactions and 31 genes.
The model file names no subsystems; reactions are grouped by the subsystem or pathway that their identifiers have in BiGG, VMH, KEGG or MetaCyc, so a group may be only a fragment of its pathway.

1. L-Homoserine:NADP+ oxidoreductase, EC 1.1.1.3
   H+ + NADPH + L-Aspartate4-semialdehyde → NADP + L-Homoserine  (cytosol)
   Genes: CAETHG_RS15215 or CAETHG_RS13805
   Note: GENE_LIST: (CAETHG_RS15215) or (CAETHG_RS13805);Gene Name: (CAETHG_RS15215) or (CAETHG_RS13805);Enzyme Name: L-Homoserine:NADP+ oxidoreductase_c0;EC: Unknown

2. ATP:L-homoserine O-phosphotransferase, EC 2.7.1.39
   ATP + L-Homoserine ⇌ ADP + O-Phospho-L-homoserine  (cytosol)
   Genes: CAETHG_RS13810
   Note: GENE_LIST: CAETHG_RS13810;Gene Name: CAETHG_RS13810;Enzyme Name: ATP:L-homoserine O-phosphotransferase_c0;EC: Unknown

3. O-Phospho-L-homoserine phospho-lyase (adding water), EC 4.2.3.1, 4.2.99.2
   H2O + O-Phospho-L-homoserine → L-Threonine + H+ + Phosphate  (cytosol)
   Genes: CAETHG_RS09115 or CAETHG_RS05835
   Note: GENE_LIST: (CAETHG_RS09115) or (CAETHG_RS05835);Gene Name: (CAETHG_RS09115) or (CAETHG_RS05835);Enzyme Name: O-Phospho-L-homoserine phospho-lyase (adding water)_c0;EC: Unknown

4. L-Threonine acetaldehyde-lyase, EC 4.1.2.5
   L-Threonine → Glycine + Acetaldehyde  (cytosol)
   Genes: CAETHG_RS03265
   Note: GENE_LIST: CAETHG_RS03265;Gene Name: CAETHG_RS03265;Enzyme Name: L-Threonine acetaldehyde-lyase_c0;EC: Unknown

5. glycine:lipoylprotein oxidoreductase (decarboxylating and, EC 1.4.4.2
   Glycine + H+ + Lipoylprotein → CO2 + S-Aminomethyldihydrolipoylprotein  (cytosol)
   Genes: CAETHG_RS02260 or CAETHG_RS02255
   Note: GENE_LIST: (CAETHG_RS02260) or (CAETHG_RS02255);Gene Name: (CAETHG_RS02260) or (CAETHG_RS02255);Enzyme Name: glycine:lipoylprotein oxidoreductase (decarboxylating and_c0;EC: Unknown

6. S-aminomethyldihydrolipoylprotein:(6S)-tetrahydrofolate, EC 2.1.2.10
   S-Aminomethyldihydrolipoylprotein + Tetrahydrofolate → NH3 + 5-10-Methylenetetrahydrofolate + Dihydrolipolprotein  (cytosol)
   Genes: (CAETHG_RS02265 or CAETHG_RS18030 or CAETHG_RS07795) and CAETHG_RS02270
   Note: GENE_LIST: ((CAETHG_RS02265) or (CAETHG_RS18030) or (CAETHG_RS07795)) and (CAETHG_RS02270);Gene Name: ((CAETHG_RS02265) or (CAETHG_RS18030) or (CAETHG_RS07795)) and (CAETHG_RS02270);Enzyme Name: S-aminomethyldihydrolipoylprotein:(6S)-tetrahydrofolate_c0;EC: Unknown

7. dihydrolipoylprotein:NAD+ oxidoreductase, EC 1.8.1.4
   NAD + Dihydrolipolprotein ⇌ H+ + NADH + Lipoylprotein  (cytosol)
   Note: GENE_LIST: (CAETHG_RS07825) or (((CAETHG_RS02265) or (CAETHG_RS18030) or (CAETHG_RS07795)) and (CAETHG_RS02260) and (CAETHG_RS02255)) or (((CAETHG_RS02265) or (CAETHG_RS18030) or (CAETHG_RS07795)) and ());Gene Name: (CAETHG_RS07825) or (((CAETHG_RS02265) or (CAETHG_RS18030) or (CAETHG_RS07795)) and (CAETHG_RS02260) and (CAETHG_RS02255)) or (((CAETHG_RS02265) or (CAETHG_RS18030) or (CAETHG_RS07795)) and ());Enzyme Name: dihydrolipoylprotein:NAD+ oxidoreductase_c0;EC: Unknown

8. 5,10-Methylenetetrahydrofolate:glycine hydroxymethyltransferase, EC 2.1.2.1
   Glycine + H2O + 5-10-Methylenetetrahydrofolate ⇌ L-Serine + Tetrahydrofolate  (cytosol)
   Genes: CAETHG_RS15910
   Note: GENE_LIST: CAETHG_RS15910;Gene Name: CAETHG_RS15910;Enzyme Name: 5,10-Methylenetetrahydrofolate:glycine hydroxymethyltransferase_c0;EC: Unknown

9. L-Serine hydro-lyase (adding indoleglycerol-phosphate), EC 4.2.1.20
   L-Serine + Indoleglycerol phosphate → H2O + Glyceraldehyde3-phosphate + L-Tryptophan  (cytosol)
   Note: GENE_LIST: () and (CAETHG_RS18200);Gene Name: () and (CAETHG_RS18200);Enzyme Name: L-Serine hydro-lyase (adding indoleglycerol-phosphate)_c0;EC: Unknown

10. L-Serine:pyruvate aminotransferase, EC 2.6.1.51
   Pyruvate + L-Serine ⇌ L-Alanine + Hydroxypyruvate  (cytosol)
   Note: GENE_LIST: () and ((CAETHG_RS10930) or (CAETHG_RS10845));Gene Name: () and ((CAETHG_RS10930) or (CAETHG_RS10845));Enzyme Name: L-Serine:pyruvate aminotransferase_c0;EC: Unknown

11. L-serine ammonia-lyase, EC 4.2.1.13, 4.3.1.17, 4.3.1.19
   L-Serine → Pyruvate + NH3  (cytosol)
   Genes: CAETHG_RS05870 and CAETHG_RS05875
   Note: GENE_LIST: (CAETHG_RS05870) and (CAETHG_RS05875);Gene Name: (CAETHG_RS05870) and (CAETHG_RS05875);Enzyme Name: L-serine ammonia-lyase_c0;EC: Unknown

12. L-threonine ammonia-lyase, EC 4.3.1.19
   L-Threonine → NH3 + 2-Oxobutyrate  (cytosol)
   Genes: CAETHG_RS17735
   Note: GENE_LIST: CAETHG_RS17735;Gene Name: CAETHG_RS17735;Enzyme Name: L-threonine ammonia-lyase_c0;EC: Unknown

13. L-Threonine:NAD+ oxidoreductase, EC 1.1.1.103
   L-Threonine + NAD → H+ + NADH + L-2-Amino-acetoacetate  (cytosol)
   Genes: CAETHG_RS16830
   Note: GENE_LIST: CAETHG_RS16830;Gene Name: CAETHG_RS16830;Enzyme Name: L-Threonine:NAD+ oxidoreductase;EC: Unknown

14. L-Cystathionine Lysteine-lyase (deaminating), EC 4.4.1.1
   H2O + Cystathionine → L-Cysteine + NH3 + 2-Oxobutyrate  (cytosol)
   Genes: CAETHG_RS02370
   Note: GENE_LIST: CAETHG_RS02370;Gene Name: CAETHG_RS02370;Enzyme Name: L-Cystathionine Lysteine-lyase (deaminating)_c0;EC: Unknown

15. L-O-Phosphoserine phosphohydrolase, EC 3.1.3.3
   H2O + phosphoserine → H+ + Phosphate + L-Serine  (cytosol)
   Genes: CAETHG_RS01195 or CAETHG_RS14900
   Note: GENE_LIST: (CAETHG_RS01195) or (CAETHG_RS14900);Gene Name: (CAETHG_RS01195) or (CAETHG_RS14900);Enzyme Name: L-O-Phosphoserine phosphohydrolase_c0;EC: Unknown

16. ATP:(R)-glycerate 3-phosphotransferase, EC 2.7.1.31
   ATP + Glycerate → ADP + 3-Phosphoglycerate  (cytosol)
   Note: GENE_LIST:;Gene Name:;Enzyme Name: ATP:(R)-glycerate 3-phosphotransferase_c0;EC: Unknown

17. 3-Phospho-D-glycerate:NAD+ 2-oxidoreductase, EC 1.1.1.95
   NAD + 3-Phosphoglycerate ⇌ H+ + NADH + 3-Phosphonooxypyruvate  (cytosol)
   Genes: CAETHG_RS15950 or CAETHG_RS10850 or CAETHG_RS05635 or CAETHG_RS04820 or CAETHG_RS09955 or CAETHG_RS05085 or CAETHG_RS06620 or CAETHG_RS00020 or CAETHG_RS05960 or CAETHG_RS12055 or CAETHG_RS15970
   Note: GENE_LIST: (CAETHG_RS15950) or (CAETHG_RS10850) or (CAETHG_RS05635) or (CAETHG_RS04820) or (CAETHG_RS09955) or (CAETHG_RS05085) or (CAETHG_RS06620) or (CAETHG_RS00020) or (CAETHG_RS05960) or (CAETHG_RS12055) or (CAETHG_RS15970);Gene Name: (CAETHG_RS15950) or (CAETHG_RS10850) or (CAETHG_RS05635) or (CAETHG_RS04820) or (CAETHG_RS09955) or (CAETHG_RS05085) or (CAETHG_RS06620) or (CAETHG_RS00020) or (CAETHG_RS05960) or (CAETHG_RS12055) or (CAETHG_RS15970);Enzyme Name: 3-Phospho-D-glycerate:NAD+ 2-oxidoreductase_c0;EC: Unknown

Genes: CAETHG_RS03265, CAETHG_RS15215, CAETHG_RS13805, CAETHG_RS15950, CAETHG_RS10850, CAETHG_RS05635, CAETHG_RS04820, CAETHG_RS09955, CAETHG_RS05085, CAETHG_RS06620, CAETHG_RS00020, CAETHG_RS05960, CAETHG_RS12055, CAETHG_RS15970, CAETHG_RS17735, CAETHG_RS02260, CAETHG_RS02255, CAETHG_RS09115, CAETHG_RS05835, CAETHG_RS02370, CAETHG_RS13810, CAETHG_RS15910, CAETHG_RS05870, CAETHG_RS05875, CAETHG_RS02265, CAETHG_RS18030, CAETHG_RS07795, CAETHG_RS02270, CAETHG_RS01195, CAETHG_RS14900, CAETHG_RS16830

Subsystem: Glycine, serine and threonine metabolism